One subsystem of AGORA 1.03 Staphylococcus capitis CR0101, a genome-scale metabolic model of Staphylococcus capitis CR0101: 10 reactions and 10 genes.

- N2-Acetyl-L-aminoadipyl-delta-phosphate + Nicotinamide adenine dinucleotide phosphate - reduced => N2-Acetyl-L-aminoadipate semialdehyde + Nicotinamide adenine dinucleotide phosphate + hydrogenphosphate in the cytosol. Lysine biosynthesis AAA pathway 2/AcetylCoA to Lysine, encoded by g.209242.CDS.756.
- 2-Oxoglutarate + N6-Acetyl-LL-2,6-diaminoheptanedioate <=> N Acetyl L 2 amino 6 oxopimelate + L-glutamate(1-) in the cytosol. Acetyl-L,L-diaminopimelate aminotransferase, encoded by g.209242.CDS.73.
- 2-Oxoglutarate + N-Succinyl-LL-2,6-diaminoheptanedioate <=> L-glutamate(1-) + N-Succinyl-2-L-amino-6-oxoheptanedioate in the cytosol. succinyldiaminopimelate transaminase (EC 2.6.1.17), encoded by g.209242.CDS.1149.
- Water + N6-Acetyl-LL-2,6-diaminoheptanedioate => LL-2,6-Diaminoheptanedioate + acetate in the cytosol. N-acetyl-L,L-diaminopimelate deacetylase irreversible, encoded by g.209242.CDS.233 or g.209242.CDS.1850.
- LL-2,6-Diaminoheptanedioate <=> meso-2,6-Diaminoheptanedioate in the cytosol. diaminopimelate epimerase (EC 5.1.1.7), encoded by g.209242.CDS.416.
- meso-2,6-Diaminoheptanedioate + proton => carbon dioxide + L-lysinium(1+) in the cytosol. diaminopimelate decarboxylase (EC 4.1.1.20), encoded by g.209242.CDS.282.
- proton + L-lysinium(1+) => 1,5-Diaminopentane + carbon dioxide in the cytosol. lysine decarboxylase (EC 4.1.1.18), encoded by g.209242.CDS.1657.
- L-Aspartate 4-semialdehyde + pyruvate => 2,3-Dihydrodipicolinate + 2 Water + proton in the cytosol. dihydrodipicolinate synthase, encoded by g.209242.CDS.92.
- 2,3-Dihydrodipicolinate + proton + Nicotinamide adenine dinucleotide phosphate - reduced => Nicotinamide adenine dinucleotide phosphate + 2,3,4,5-Tetrahydrodipicolinate in the cytosol. dihydrodipicolinate reductase (NADPH) (EC 1.3.1.26), encoded by g.209242.CDS.906.
- L-2-Amino-6-oxopimelate => Water + proton + 2,3,4,5-Tetrahydrodipicolinate in the cytosol. L-2-Amino-6-oxopimelate conversion to 2,3,4,5-Tetrahydrodipicolinate (spontaneous), encoded by unknown gene.

Subsystem: Lysine metabolism